Biosynthesis of secondary metabolites - Bacillus velezensis YAU B9601-Y2 (part 1 of 3)
KEGG pathway bya01110
Organism: Bacillus velezensis YAU B9601-Y2 (Prokaryotes > Bacteria > Bacilli > Bacillus)
Genes are placed on KEGG's reference pathway by orthology. The organism may not use every step.
Class: Pathway map

Valine/isoleucine biosynthesis, pyruvate => valine / 2-oxobutanoate => isoleucine (module M00019, complete in this genome)
1. Pyruvate <=> (S)-2-Acetolactate. (S)-2-Acetolactate + CO2 <=> 2 Pyruvate (R00226, EC 2.2.1.6). Catalysed by acetolactate synthase I/II/III large subunit: ilvB (BANAU_2747), alsS (BANAU_3506); acetolactate synthase I/III small subunit: ilvH (BANAU_2746).
2. (S)-2-Acetolactate <=> 3-Hydroxy-3-methyl-2-oxobutanoic acid (R05071, EC 1.1.1.86). Catalysed by ketol-acid reductoisomerase: ilvC (BANAU_2745).
3. 3-Hydroxy-3-methyl-2-oxobutanoic acid <=> (R)-2,3-Dihydroxy-3-methylbutanoate. (R)-2,3-Dihydroxy-3-methylbutanoate + NADP+ <=> 3-Hydroxy-3-methyl-2-oxobutanoic acid + NADPH + H+ (R04440, EC 1.1.1.86). Catalysed by ketol-acid reductoisomerase: ilvC.
* Alternative to steps 2-3: (S)-2-Acetolactate => (R)-2,3-Dihydroxy-3-methylbutanoate. (R)-2,3-Dihydroxy-3-methylbutanoate + NADP+ <=> (S)-2-Acetolactate + NADPH + H+ (R04439, EC 1.1.1.86). Catalysed by ketol-acid reductoisomerase: ilvC.
4. (R)-2,3-Dihydroxy-3-methylbutanoate <=> 3-Methyl-2-oxobutanoic acid. (R)-2,3-Dihydroxy-3-methylbutanoate <=> 3-Methyl-2-oxobutanoic acid + H2O (R04441, EC 4.2.1.9). Catalysed by dihydroxy-acid dehydratase: ilvD (BANAU_2107).
5. 3-Methyl-2-oxobutanoic acid <=> L-Valine. L-Valine + 2-Oxoglutarate <=> 3-Methyl-2-oxobutanoic acid + L-Glutamate (R01214, EC 2.6.1.42). Catalysed by branched-chain amino acid aminotransferase: ywaA1 (BANAU_0222), ywaA3 (BANAU_3757).
6. New starting compound: 2-Oxobutanoate <=> (S)-2-Aceto-2-hydroxybutanoate. Pyruvate + 2-Oxobutanoate <=> (S)-2-Aceto-2-hydroxybutanoate + CO2 (R08648, EC 2.2.1.6). Catalysed by acetolactate synthase I/II/III large subunit: ilvB, alsS; acetolactate synthase I/III small subunit: ilvH.
7. (S)-2-Aceto-2-hydroxybutanoate <=> (R)-3-Hydroxy-3-methyl-2-oxopentanoate (R05069, EC 1.1.1.86). Catalysed by ketol-acid reductoisomerase: ilvC.
8. (R)-3-Hydroxy-3-methyl-2-oxopentanoate <=> (R)-2,3-Dihydroxy-3-methylpentanoate. (R)-2,3-Dihydroxy-3-methylpentanoate + NADP+ <=> (R)-3-Hydroxy-3-methyl-2-oxopentanoate + NADPH + H+ (R05068, EC 1.1.1.86). Catalysed by ketol-acid reductoisomerase: ilvC.
9. (R)-2,3-Dihydroxy-3-methylpentanoate <=> (S)-3-Methyl-2-oxopentanoic acid. (R)-2,3-Dihydroxy-3-methylpentanoate <=> (S)-3-Methyl-2-oxopentanoic acid + H2O (R05070, EC 4.2.1.9). Catalysed by dihydroxy-acid dehydratase: ilvD.
10. (S)-3-Methyl-2-oxopentanoic acid <=> L-Isoleucine. L-Isoleucine + 2-Oxoglutarate <=> (S)-3-Methyl-2-oxopentanoic acid + L-Glutamate (R02199, EC 2.6.1.42). Catalysed by branched-chain amino acid aminotransferase: ywaA1, ywaA3.

Histidine biosynthesis, PRPP => histidine (module M00026, complete in this genome)
1. 5-Phospho-alpha-D-ribose 1-diphosphate <=> 1-(5-Phospho-D-ribosyl)-ATP. 1-(5-Phospho-D-ribosyl)-ATP + Diphosphate <=> ATP + 5-Phospho-alpha-D-ribose 1-diphosphate (R01071, EC 2.4.2.17). Catalysed by ATP phosphoribosyltransferase: hisG (BANAU_3395); ATP phosphoribosyltransferase regulatory subunit: hisZ (BANAU_3396).
2. 1-(5-Phospho-D-ribosyl)-ATP <=> Phosphoribosyl-AMP. 1-(5-Phospho-D-ribosyl)-ATP + H2O <=> Phosphoribosyl-AMP + Diphosphate (R04035, EC 3.6.1.31). Catalysed by phosphoribosyl-AMP cyclohydrolase / phosphoribosyl-ATP pyrophosphohydrolase: hisI (BANAU_3389).
3. Phosphoribosyl-AMP <=> 5-(5-Phospho-D-ribosylaminoformimino)-1-(5-phosphoribosyl)-imidazole-4-carboxamide. Phosphoribosyl-AMP + H2O <=> 5-(5-Phospho-D-ribosylaminoformimino)-1-(5-phosphoribosyl)-imidazole-4-carboxamide (R04037, EC 3.5.4.19). Catalysed by phosphoribosyl-AMP cyclohydrolase / phosphoribosyl-ATP pyrophosphohydrolase: hisI.
4. 5-(5-Phospho-D-ribosylaminoformimino)-1-(5-phosphoribosyl)-imidazole-4-carboxamide <=> N-(5'-Phospho-D-1'-ribulosylformimino)-5-amino-1-(5''-phospho-D-ribosyl)-4-imidazolecarboxamide (R04640, EC 5.3.1.16). Catalysed by phosphoribosylformimino-5-aminoimidazole carboxamide ribotide isomerase: hisA (BANAU_3391).
5. N-(5'-Phospho-D-1'-ribulosylformimino)-5-amino-1-(5''-phospho-D-ribosyl)-4-imidazolecarboxamide <=> D-erythro-1-(Imidazol-4-yl)glycerol 3-phosphate. N-(5'-Phospho-D-1'-ribulosylformimino)-5-amino-1-(5''-phospho-D-ribosyl)-4-imidazolecarboxamide + L-Glutamine <=> D-erythro-1-(Imidazol-4-yl)glycerol 3-phosphate + 1-(5'-Phosphoribosyl)-5-amino-4-imidazolecarboxamide + L-Glutamate (R04558, EC 4.3.2.10). Catalysed by imidazole glycerol-phosphate synthase subunit HisF: hisF (BANAU_3390); imidazole glycerol-phosphate synthase subunit HisH: hisH (BANAU_3392).
6. D-erythro-1-(Imidazol-4-yl)glycerol 3-phosphate <=> 3-(Imidazol-4-yl)-2-oxopropyl phosphate. D-erythro-1-(Imidazol-4-yl)glycerol 3-phosphate <=> 3-(Imidazol-4-yl)-2-oxopropyl phosphate + H2O (R03457, EC 4.2.1.19). Catalysed by imidazoleglycerol-phosphate dehydratase: hisB (BANAU_3393).
7. 3-(Imidazol-4-yl)-2-oxopropyl phosphate <=> L-Histidinol phosphate. L-Histidinol phosphate + 2-Oxoglutarate <=> 3-(Imidazol-4-yl)-2-oxopropyl phosphate + L-Glutamate (R03243, EC 2.6.1.9). Catalysed by histidinol-phosphate aminotransferase: hisC (BANAU_2229).
8. L-Histidinol phosphate <=> L-Histidinol. L-Histidinol phosphate + H2O <=> L-Histidinol + Orthophosphate (R03013, EC 3.1.3.15). Catalysed by histidinol-phosphatase (PHP family): hisJ (BANAU_2873).
9. L-Histidinol <=> L-Histidinal. L-Histidinol + NAD+ <=> L-Histidinal + NADH + H+ (R03012, EC 1.1.1.23). Catalysed by histidinol dehydrogenase: hisD (BANAU_3394).
10. L-Histidinal <=> L-Histidine. L-Histidinal + H2O + NAD+ <=> L-Histidine + NADH + H+ (R01163, EC 1.1.1.23). Catalysed by histidinol dehydrogenase: hisD.

Riboflavin biosynthesis, plants and bacteria, GTP => riboflavin/FMN/FAD (module M00125, complete in this genome)
1. GTP <=> 2,5-Diamino-6-(5-phospho-D-ribosylamino)pyrimidin-4(3H)-one. GTP + 4 H2O <=> Formate + 2,5-Diamino-6-(5-phospho-D-ribosylamino)pyrimidin-4(3H)-one + 2 Orthophosphate (R00425, EC 3.5.4.25). Catalysed by 3,4-dihydroxy 2-butanone 4-phosphate synthase / GTP cyclohydrolase II: ribA (BANAU_2291).
2. 2,5-Diamino-6-(5-phospho-D-ribosylamino)pyrimidin-4(3H)-one <=> 5-Amino-6-(5'-phosphoribosylamino)uracil. 2,5-Diamino-6-(5-phospho-D-ribosylamino)pyrimidin-4(3H)-one + H2O <=> 5-Amino-6-(5'-phosphoribosylamino)uracil + Ammonia (R03459, EC 3.5.4.26). Catalysed by diaminohydroxyphosphoribosylaminopyrimidine deaminase / 5-amino-6-(5-phosphoribosylamino)uracil reductase: ribD (BANAU_2293).
3. 5-Amino-6-(5'-phosphoribosylamino)uracil <=> 5-Amino-6-(5'-phospho-D-ribitylamino)uracil. 5-Amino-6-(5'-phospho-D-ribitylamino)uracil + NADP+ <=> 5-Amino-6-(5'-phosphoribosylamino)uracil + NADPH + H+ (R03458, EC 1.1.1.193). Catalysed by diaminohydroxyphosphoribosylaminopyrimidine deaminase / 5-amino-6-(5-phosphoribosylamino)uracil reductase: ribD.
4. 5-Amino-6-(5'-phospho-D-ribitylamino)uracil <=> 5-Amino-6-(1-D-ribitylamino)uracil. 5-Amino-6-(5'-phospho-D-ribitylamino)uracil + H2O <=> 5-Amino-6-(1-D-ribitylamino)uracil + Orthophosphate (R07280, EC 3.1.3.104). Catalysed by 5-amino-6-(5-phospho-D-ribitylamino)uracil phosphatase: ycsE (BANAU_0364), yitU (BANAU_1019), ywtE (BANAU_3487).
5. New starting compound: D-Ribulose 5-phosphate <=> L-3,4-Dihydroxybutan-2-one 4-phosphate. D-Ribulose 5-phosphate <=> L-3,4-Dihydroxybutan-2-one 4-phosphate + Formate (R07281, EC 4.1.99.12). Catalysed by 3,4-dihydroxy 2-butanone 4-phosphate synthase / GTP cyclohydrolase II: ribA.
6. 5-Amino-6-(1-D-ribitylamino)uracil + L-3,4-Dihydroxybutan-2-one 4-phosphate <=> 6,7-Dimethyl-8-(D-ribityl)lumazine. 5-Amino-6-(1-D-ribitylamino)uracil + L-3,4-Dihydroxybutan-2-one 4-phosphate <=> 6,7-Dimethyl-8-(D-ribityl)lumazine + 2 H2O + Orthophosphate (R04457, EC 2.5.1.78). Catalysed by 6,7-dimethyl-8-ribityllumazine synthase: ribH (BANAU_2290).
7. 6,7-Dimethyl-8-(D-ribityl)lumazine <=> Riboflavin. 2 6,7-Dimethyl-8-(D-ribityl)lumazine <=> Riboflavin + 5-Amino-6-(1-D-ribitylamino)uracil (R00066, EC 2.5.1.9). Catalysed by riboflavin synthase: ribE (BANAU_2292).
8. Riboflavin <=> FMN. ATP + Riboflavin <=> ADP + FMN (R00549, EC 2.7.1.26). Catalysed by riboflavin kinase / FMN adenylyltransferase: ribC (BANAU_1621).
9. FMN <=> FAD. ATP + FMN <=> Diphosphate + FAD (R00161, EC 2.7.7.2). Catalysed by riboflavin kinase / FMN adenylyltransferase: ribC.

Menaquinone biosynthesis, chorismate (+ polyprenyl-PP) => menaquinol (module M00116, complete in this genome)
1. Chorismate <=> Isochorismate (R01717, EC 5.4.4.2). Catalysed by isochorismate synthase: dhbC (BANAU_3093); menaquinone-specific isochorismate synthase: menF (BANAU_2995).
2. Isochorismate <=> 2-Succinyl-5-enolpyruvyl-6-hydroxy-3-cyclohexene-1-carboxylate. Isochorismate + 2-Oxoglutarate <=> 2-Succinyl-5-enolpyruvyl-6-hydroxy-3-cyclohexene-1-carboxylate + CO2 (R08165, EC 2.2.1.9). Catalysed by 2-succinyl-5-enolpyruvyl-6-hydroxy-3-cyclohexene-1-carboxylate synthase: menD (BANAU_2994).
3. 2-Succinyl-5-enolpyruvyl-6-hydroxy-3-cyclohexene-1-carboxylate <=> (1R,6R)-6-Hydroxy-2-succinylcyclohexa-2,4-diene-1-carboxylate. 2-Succinyl-5-enolpyruvyl-6-hydroxy-3-cyclohexene-1-carboxylate <=> (1R,6R)-6-Hydroxy-2-succinylcyclohexa-2,4-diene-1-carboxylate + Pyruvate (R08166, EC 4.2.99.20). Catalysed by 2-succinyl-6-hydroxy-2,4-cyclohexadiene-1-carboxylate synthase: ytxM (BANAU_2993).
4. (1R,6R)-6-Hydroxy-2-succinylcyclohexa-2,4-diene-1-carboxylate <=> 2-Succinylbenzoate. 2-Succinylbenzoate + H2O <=> (1R,6R)-6-Hydroxy-2-succinylcyclohexa-2,4-diene-1-carboxylate (R04031, EC 4.2.1.113). Catalysed by o-succinylbenzoate synthase: menC (BANAU_2990).
5. 2-Succinylbenzoate <=> 2-Succinylbenzoyl-CoA. ATP + 2-Succinylbenzoate + CoA <=> AMP + Diphosphate + 2-Succinylbenzoyl-CoA (R04030, EC 6.2.1.26). Catalysed by o-succinylbenzoate---CoA ligase: menE (BANAU_2991).
6. 2-Succinylbenzoyl-CoA <=> 1,4-Dihydroxy-2-naphthoyl-CoA. 2-Succinylbenzoyl-CoA <=> 1,4-Dihydroxy-2-naphthoyl-CoA + H2O (R07263, EC 4.1.3.36). Catalysed by naphthoate synthase: menB (BANAU_2992).
7. 1,4-Dihydroxy-2-naphthoyl-CoA <=> 1,4-Dihydroxy-2-naphthoate. 1,4-Dihydroxy-2-naphthoyl-CoA + H2O <=> 1,4-Dihydroxy-2-naphthoate + CoA (R07262, EC 3.1.2.28). Catalysed by 1,4-dihydroxy-2-naphthoyl-CoA hydrolase: yuxO (BANAU_3064).
8. 1,4-Dihydroxy-2-naphthoate + all-trans-Polyprenyl diphosphate <=> Demethylmenaquinol. all-trans-Polyprenyl diphosphate + 1,4-Dihydroxy-2-naphthoate <=> Demethylmenaquinol + Diphosphate + CO2 (R10757, EC 2.5.1.74). Catalysed by 1,4-dihydroxy-2-naphthoate polyprenyltransferase: menA (BANAU_3751).
9. Demethylmenaquinol <=> Menaquinol. Demethylmenaquinol + S-Adenosyl-L-methionine <=> Menaquinol + S-Adenosyl-L-homocysteine (R09736, EC 2.1.1.163). Catalysed by demethylmenaquinone methyltransferase / 2-methoxy-6-polyprenyl-1,4-benzoquinol methylase: ubiE (BANAU_2242).

C5 isoprenoid biosynthesis, non-mevalonate pathway (module M00096, complete in this genome)
1. D-Glyceraldehyde 3-phosphate + Pyruvate <=> 1-Deoxy-D-xylulose 5-phosphate. Pyruvate + D-Glyceraldehyde 3-phosphate <=> 1-Deoxy-D-xylulose 5-phosphate + CO2 (R05636, EC 2.2.1.7). Catalysed by 1-deoxy-D-xylulose-5-phosphate synthase: dxs (BANAU_2413).
2. 1-Deoxy-D-xylulose 5-phosphate <=> 2-C-Methyl-D-erythritol 4-phosphate. 2-C-Methyl-D-erythritol 4-phosphate + NADP+ <=> 1-Deoxy-D-xylulose 5-phosphate + NADPH + H+ (R05688, EC 1.1.1.267). Catalysed by 1-deoxy-D-xylulose-5-phosphate reductoisomerase: dxr (BANAU_1609).
3. 2-C-Methyl-D-erythritol 4-phosphate <=> 4-(Cytidine 5'-diphospho)-2-C-methyl-D-erythritol. 2-C-Methyl-D-erythritol 4-phosphate + CTP <=> 4-(Cytidine 5'-diphospho)-2-C-methyl-D-erythritol + Diphosphate (R05633, EC 2.7.7.60). Catalysed by 2-C-methyl-D-erythritol 4-phosphate cytidylyltransferase: ispD (BANAU_0089).
4. 4-(Cytidine 5'-diphospho)-2-C-methyl-D-erythritol <=> 2-Phospho-4-(cytidine 5'-diphospho)-2-C-methyl-D-erythritol. 4-(Cytidine 5'-diphospho)-2-C-methyl-D-erythritol + ATP <=> 2-Phospho-4-(cytidine 5'-diphospho)-2-C-methyl-D-erythritol + ADP (R05634, EC 2.7.1.148). Catalysed by 4-diphosphocytidyl-2-C-methyl-D-erythritol kinase: ipk (BANAU_0046).
5. 2-Phospho-4-(cytidine 5'-diphospho)-2-C-methyl-D-erythritol <=> 2-C-Methyl-D-erythritol 2,4-cyclodiphosphate. 2-Phospho-4-(cytidine 5'-diphospho)-2-C-methyl-D-erythritol <=> 2-C-Methyl-D-erythritol 2,4-cyclodiphosphate + CMP (R05637, EC 4.6.1.12). Catalysed by 2-C-methyl-D-erythritol 2,4-cyclodiphosphate synthase: ispF (BANAU_0090).
6. 2-C-Methyl-D-erythritol 2,4-cyclodiphosphate <=> 1-Hydroxy-2-methyl-2-butenyl 4-diphosphate. 2-C-Methyl-D-erythritol 2,4-cyclodiphosphate + 2 Reduced ferredoxin <=> 1-Hydroxy-2-methyl-2-butenyl 4-diphosphate + H2O + 2 Oxidized ferredoxin (R08689, EC 1.17.7.1). Catalysed by (E)-4-hydroxy-3-methylbut-2-enyl-diphosphate synthase: ispG (BANAU_2488). Alternatively: 1-Hydroxy-2-methyl-2-butenyl 4-diphosphate + H2O + Oxidized flavodoxin <=> 2-C-Methyl-D-erythritol 2,4-cyclodiphosphate + Reduced flavodoxin (R10859, EC 1.17.7.3). Catalysed by (E)-4-hydroxy-3-methylbut-2-enyl-diphosphate synthase: ispG.
7. 1-Hydroxy-2-methyl-2-butenyl 4-diphosphate <=> Isopentenyl diphosphate. 1-Hydroxy-2-methyl-2-butenyl 4-diphosphate + 2 Reduced ferredoxin + 2 H+ <=> Isopentenyl diphosphate + 2 Oxidized ferredoxin + H2O (R05884, EC 1.17.7.4). Catalysed by 4-hydroxy-3-methylbut-2-en-1-yl diphosphate reductase: ispH (BANAU_2497).
8. Isopentenyl diphosphate <=> Dimethylallyl diphosphate (R01123, EC 5.3.3.2). Catalysed by isopentenyl-diphosphate Delta-isomerase: fni (BANAU_2254).

Siroheme biosynthesis, glutamyl-tRNA => siroheme (module M00846, complete in this genome)
1. L-Glutamyl-tRNA(Glu) <=> (S)-4-Amino-5-oxopentanoate. L-Glutamyl-tRNA(Glu) + NADPH + H+ <=> (S)-4-Amino-5-oxopentanoate + tRNA(Glu) + NADP+ (R04109, EC 1.2.1.70). Catalysed by glutamyl-tRNA reductase: hemA (BANAU_2733).
2. (S)-4-Amino-5-oxopentanoate <=> 5-Aminolevulinate. 5-Aminolevulinate <=> (S)-4-Amino-5-oxopentanoate (R02272, EC 5.4.3.8). Catalysed by glutamate-1-semialdehyde 2,1-aminomutase: gsaB (BANAU_0798), hemL (BANAU_2728).
3. 5-Aminolevulinate <=> Porphobilinogen. 2 5-Aminolevulinate <=> Porphobilinogen + 2 H2O (R00036, EC 4.2.1.24). Catalysed by porphobilinogen synthase: hemB (BANAU_2729).
4. Porphobilinogen <=> Hydroxymethylbilane. 4 Porphobilinogen + H2O <=> Hydroxymethylbilane + 4 Ammonia (R00084, EC 2.5.1.61). Catalysed by hydroxymethylbilane synthase: hemC (BANAU_2731).
5. Hydroxymethylbilane <=> Uroporphyrinogen III. Hydroxymethylbilane <=> Uroporphyrinogen III + H2O (R03165, EC 4.2.1.75). Catalysed by uroporphyrinogen-III synthase: hemD1 (BANAU_1164), hemD3 (BANAU_2730); uroporphyrinogen III methyltransferase / synthase: nasF (BANAU_0291).
6. Uroporphyrinogen III <=> Precorrin 2. 2 S-Adenosyl-L-methionine + Uroporphyrinogen III <=> 2 S-Adenosyl-L-homocysteine + Precorrin 2 (R03194, EC 2.1.1.107). Catalysed by uroporphyrin-III C-methyltransferase: cysG (BANAU_1512); uroporphyrinogen III methyltransferase / synthase: nasF.
7. Precorrin 2 <=> Sirohydrochlorin. Precorrin 2 + NAD+ <=> Sirohydrochlorin + NADH + H+ (R03947, EC 1.3.1.76). Catalysed by precorrin-2 dehydrogenase: ylnF (BANAU_1514).
8. Sirohydrochlorin <=> Siroheme. Siroheme + 2 H+ <=> Fe2+ + Sirohydrochlorin (R02864, EC 4.99.1.4). Catalysed by sirohydrochlorin ferrochelatase: sirB (BANAU_1513).

Shikimate pathway, phosphoenolpyruvate + erythrose-4P => chorismate (module M00022, complete in this genome)
1. Phosphoenolpyruvate + D-Erythrose 4-phosphate <=> 2-Dehydro-3-deoxy-D-arabino-heptonate 7-phosphate. Phosphoenolpyruvate + D-Erythrose 4-phosphate + H2O <=> 2-Dehydro-3-deoxy-D-arabino-heptonate 7-phosphate + Orthophosphate (R01826, EC 2.5.1.54). Catalysed by 3-deoxy-7-phosphoheptulonate synthase / chorismate mutase: aroA (BANAU_2901).
2. 2-Dehydro-3-deoxy-D-arabino-heptonate 7-phosphate <=> 3-Dehydroquinate. 2-Dehydro-3-deoxy-D-arabino-heptonate 7-phosphate <=> 3-Dehydroquinate + Orthophosphate (R03083, EC 4.2.3.4). Catalysed by 3-dehydroquinate synthase: aroB (BANAU_2237).
3. 3-Dehydroquinate <=> 3-Dehydroshikimate. 3-Dehydroquinate <=> 3-Dehydroshikimate + H2O (R03084, EC 4.2.1.10). Catalysed by 3-dehydroquinate dehydratase I: aroD (BANAU_0724).
4. 3-Dehydroshikimate <=> Shikimate. Shikimate + NADP+ <=> 3-Dehydroshikimate + NADPH + H+ (R02413, EC 1.1.1.25). Catalysed by shikimate dehydrogenase: aroE5 (BANAU_2548).
5. Shikimate <=> Shikimate 3-phosphate. ATP + Shikimate <=> ADP + Shikimate 3-phosphate (R02412, EC 2.7.1.71). Catalysed by shikimate kinase: aroK (BANAU_0283).
6. Shikimate 3-phosphate <=> 5-O-(1-Carboxyvinyl)-3-phosphoshikimate. Phosphoenolpyruvate + Shikimate 3-phosphate <=> Orthophosphate + 5-O-(1-Carboxyvinyl)-3-phosphoshikimate (R03460, EC 2.5.1.19). Catalysed by 3-phosphoshikimate 1-carboxyvinyltransferase: aroE3 (BANAU_2227).
7. 5-O-(1-Carboxyvinyl)-3-phosphoshikimate <=> Chorismate. 5-O-(1-Carboxyvinyl)-3-phosphoshikimate <=> Chorismate + Orthophosphate (R01714, EC 4.2.3.5). Catalysed by chorismate synthase: aroF (BANAU_2238).

Threonine biosynthesis, aspartate => homoserine => threonine (module M00018, complete in this genome)
1. L-Aspartate <=> 4-Phospho-L-aspartate. ATP + L-Aspartate <=> ADP + 4-Phospho-L-aspartate (R00480, EC 2.7.2.4). Catalysed by aspartate kinase: yclM (BANAU_0340), dapG (BANAU_1630), lysC (BANAU_2768).
2. 4-Phospho-L-aspartate <=> L-Aspartate 4-semialdehyde. L-Aspartate 4-semialdehyde + Orthophosphate + NADP+ <=> 4-Phospho-L-aspartate + NADPH + H+ (R02291, EC 1.2.1.11). Catalysed by aspartate-semialdehyde dehydrogenase: asd (BANAU_1629).
3. L-Aspartate 4-semialdehyde <=> L-Homoserine. L-Homoserine + NAD+ <=> L-Aspartate 4-semialdehyde + NADH + H+ (R01773, EC 1.1.1.3). Catalysed by homoserine dehydrogenase: hom (BANAU_3126). Alternatively: L-Homoserine + NADP+ <=> L-Aspartate 4-semialdehyde + NADPH + H+ (R01775, EC 1.1.1.3). Catalysed by homoserine dehydrogenase: hom.
4. L-Homoserine <=> O-Phospho-L-homoserine. ATP + L-Homoserine <=> ADP + O-Phospho-L-homoserine (R01771, EC 2.7.1.39). Catalysed by homoserine kinase: thrB (BANAU_3124).
5. O-Phospho-L-homoserine <=> L-Threonine. O-Phospho-L-homoserine + H2O <=> L-Threonine + Orthophosphate (R01466, EC 4.2.3.1). Catalysed by threonine synthase: thrC (BANAU_3125).

Bacilysin biosynthesis, prephenate => bacilysin (module M00787, complete in this genome)
1. Prephenate <=> 3-[(4R)-4-Hydroxycyclohexa-1,5-dien-1-yl]-2-oxopropanoate. Prephenate <=> 3-[(4R)-4-Hydroxycyclohexa-1,5-dien-1-yl]-2-oxopropanoate + CO2 (R10934, EC 4.1.1.100). Catalysed by prephenate decarboxylase: bacA (BANAU_3675).
2. 3-[(4R)-4-Hydroxycyclohexa-1,5-dien-1-yl]-2-oxopropanoate <=> 3-[(1E,4R)-4-Hydroxycyclohex-2-en-1-ylidene]-2-oxopropanoate (R11065, EC 5.3.3.19). Catalysed by 3-[(4R)-4-hydroxycyclohexa-1,5-dien-1-yl]-2-oxopropanoate isomerase: bacB (BANAU_3674).
3. 3-[(1E,4R)-4-Hydroxycyclohex-2-en-1-ylidene]-2-oxopropanoate => (3E)-3-[(1R,5R,6S)-5-Hydroxy-7-oxabicyclo[4.1.0]heptan-2-ylidene]-2-oxopropanoate. Reaction R11066. No gene is listed for this step.
4. (3E)-3-[(1R,5R,6S)-5-Hydroxy-7-oxabicyclo[4.1.0]heptan-2-ylidene]-2-oxopropanoate <=> 3-[(1R,2S,5R,6S)-5-Hydroxy-7-oxabicyclo[4.1.0]heptan-2-yl]-2-oxopropanoate. (3E)-3-[(1R,5R,6S)-5-Hydroxy-7-oxabicyclo[4.1.0]heptan-2-ylidene]-2-oxopropanoate + NADH + H+ <=> 3-[(1R,2S,5R,6S)-5-Hydroxy-7-oxabicyclo[4.1.0]heptan-2-yl]-2-oxopropanoate + NAD+ (R11067). Catalysed by bacilysin biosynthesis oxidoreductase BacG: ywfH (BANAU_3669).
5. 3-[(1R,2S,5R,6S)-5-Hydroxy-7-oxabicyclo[4.1.0]heptan-2-yl]-2-oxopropanoate <=> L-Dihydroanticapsin. 3-[(1R,2S,5R,6S)-5-Hydroxy-7-oxabicyclo[4.1.0]heptan-2-yl]-2-oxopropanoate + L-Phenylalanine <=> L-Dihydroanticapsin + Phenylpyruvate (R11068). Catalysed by bacilysin biosynthesis transaminase BacF: ywfG (BANAU_3670).
6. L-Dihydroanticapsin <=> L-Anticapsin. L-Dihydroanticapsin + NAD+ <=> L-Anticapsin + NADH + H+ (R10917, EC 1.1.1.385). Catalysed by dihydroanticapsin dehydrogenase: bacC (BANAU_3673).
7. L-Anticapsin <=> Bacilysin. L-Anticapsin + L-Alanine + ATP <=> Bacilysin + Orthophosphate + ADP (R11064, EC 6.3.2.49). Catalysed by L-alanine-L-anticapsin ligase: bacD (BANAU_3672).

Pantothenate biosynthesis, valine/L-aspartate => pantothenate (module M00119, complete in this genome)
1. L-Valine <=> 3-Methyl-2-oxobutanoic acid. Reaction R01214 (ywaA1, ywaA3), as in step 5 of module M00019.
2. 3-Methyl-2-oxobutanoic acid <=> 2-Dehydropantoate. 5,10-Methylenetetrahydrofolate + 3-Methyl-2-oxobutanoic acid + H2O <=> Tetrahydrofolate + 2-Dehydropantoate (R01226, EC 2.1.2.11). Catalysed by 3-methyl-2-oxobutanoate hydroxymethyltransferase: panB (BANAU_2209).
3. 2-Dehydropantoate <=> (R)-Pantoate. (R)-Pantoate + NADP+ <=> 2-Dehydropantoate + NADPH + H+ (R02472, EC 1.1.1.169). Catalysed by 2-dehydropantoate 2-reductase: ykpB (BANAU_1354), ylbQ (BANAU_1465), panE (BANAU_3192).
4. New starting compound: L-Aspartate <=> beta-Alanine. L-Aspartate <=> beta-Alanine + CO2 (R00489, EC 4.1.1.11). Catalysed by aspartate 1-decarboxylase: panD (BANAU_2207).
5. (R)-Pantoate + beta-Alanine <=> Pantothenate. ATP + (R)-Pantoate + beta-Alanine <=> AMP + Diphosphate + Pantothenate (R02473, EC 6.3.2.1). Catalysed by pantoate--beta-alanine ligase: panC (BANAU_2208).

Leucine biosynthesis, 2-oxoisovalerate => 2-oxoisocaproate (module M00432, complete in this genome)
1. 3-Methyl-2-oxobutanoic acid + Acetyl-CoA <=> alpha-Isopropylmalate. alpha-Isopropylmalate + CoA <=> Acetyl-CoA + 3-Methyl-2-oxobutanoic acid + H2O (R01213, EC 2.3.3.13). Catalysed by 2-isopropylmalate synthase: leuA (BANAU_2744).
2. alpha-Isopropylmalate <=> (2R,3S)-3-Isopropylmalate. alpha-Isopropylmalate <=> 2-Isopropylmaleate + H2O (R03968, EC 4.2.1.33). Catalysed by 3-isopropylmalate/(R)-2-methylmalate dehydratase large subunit: leuC (BANAU_2742); 3-isopropylmalate/(R)-2-methylmalate dehydratase small subunit: leuD (BANAU_2741). Then: (2R,3S)-3-Isopropylmalate <=> 2-Isopropylmaleate + H2O (R04001, EC 4.2.1.33). Catalysed by 3-isopropylmalate/(R)-2-methylmalate dehydratase large subunit: leuC; 3-isopropylmalate/(R)-2-methylmalate dehydratase small subunit: leuD.
3. (2R,3S)-3-Isopropylmalate => 4-Methyl-2-oxopentanoate. (2R,3S)-3-Isopropylmalate + NAD+ <=> (2S)-2-Isopropyl-3-oxosuccinate + NADH + H+ (R04426, EC 1.1.1.85). Catalysed by 3-isopropylmalate dehydrogenase: leuB (BANAU_2743). Then: 4-Methyl-2-oxopentanoate + CO2 <=> (2S)-2-Isopropyl-3-oxosuccinate (R01652). Non-enzymatic.

dTDP-L-Rha biosynthesis, Glc-1P => dTDP-L-Rha (module M00793, complete in this genome)
1. D-Glucose 1-phosphate <=> dTDP-glucose. dTTP + D-Glucose 1-phosphate <=> Diphosphate + dTDP-glucose (R02328, EC 2.7.7.24). Catalysed by glucose-1-phosphate thymidylyltransferase: spsI (BANAU_3690).
2. dTDP-glucose <=> dTDP-4-oxo-6-deoxy-D-glucose. dTDP-glucose <=> dTDP-4-oxo-6-deoxy-D-glucose + H2O (R06513, EC 4.2.1.46). Catalysed by dTDP-glucose 4,6-dehydratase: spsJ (BANAU_3689).
3. dTDP-4-oxo-6-deoxy-D-glucose <=> dTDP-4-dehydro-beta-L-rhamnose (R06514, EC 5.1.3.13). Catalysed by dTDP-4-dehydrorhamnose 3,5-epimerase: spsL (BANAU_3687).
4. dTDP-4-dehydro-beta-L-rhamnose <=> dTDP-L-rhamnose. dTDP-L-rhamnose + NADP+ <=> dTDP-4-dehydro-beta-L-rhamnose + NADPH + H+ (R02777, EC 1.1.1.133). Catalysed by dTDP-4-dehydrorhamnose reductase: spsK (BANAU_3688).

C10-C20 isoprenoid biosynthesis, bacteria (module M00364, complete in this genome)
1. Dimethylallyl diphosphate + Isopentenyl diphosphate <=> Geranyl diphosphate. Dimethylallyl diphosphate + Isopentenyl diphosphate <=> Diphosphate + Geranyl diphosphate (R01658, EC 2.5.1.1). Catalysed by geranylgeranyl diphosphate synthase, type II: yqiD (BANAU_2414).
2. Geranyl diphosphate + Isopentenyl diphosphate <=> trans,trans-Farnesyl diphosphate. Geranyl diphosphate + Isopentenyl diphosphate <=> Diphosphate + trans,trans-Farnesyl diphosphate (R02003, EC 2.5.1.10). Catalysed by geranylgeranyl diphosphate synthase, type II: yqiD.
3. trans,trans-Farnesyl diphosphate + Isopentenyl diphosphate <=> Geranylgeranyl diphosphate. trans,trans-Farnesyl diphosphate + Isopentenyl diphosphate <=> Diphosphate + Geranylgeranyl diphosphate (R02061, EC 2.5.1.29). Catalysed by geranylgeranyl diphosphate synthase, type II: yqiD.

Cysteine biosynthesis, serine => cysteine (module M00021, complete in this genome)
1. L-Serine <=> O-Acetyl-L-serine. L-Serine + Acetyl-CoA <=> O-Acetyl-L-serine + CoA (R00586, EC 2.3.1.30). Catalysed by serine O-acetyltransferase: cysE (BANAU_0092).
2. O-Acetyl-L-serine + Hydrogen sulfide <=> L-Cysteine. O-Acetyl-L-serine + Hydrogen sulfide <=> L-Cysteine + Acetate (R00897, EC 2.5.1.47). Catalysed by cysteine synthase: cysK (BANAU_0073), ytkP (BANAU_2923).

Heme biosynthesis, plants and bacteria, glutamate => heme (module M00121, partly present)
1. L-Glutamate <=> L-Glutamyl-tRNA(Glu). Reaction R05578. No gene is listed for this step.
2. L-Glutamyl-tRNA(Glu) <=> (S)-4-Amino-5-oxopentanoate. Reaction R04109 (hemA), as in step 1 of module M00846.
3. (S)-4-Amino-5-oxopentanoate <=> 5-Aminolevulinate. Reaction R02272 (gsaB, hemL), as in step 2 of module M00846.
4. 5-Aminolevulinate <=> Porphobilinogen. Reaction R00036 (hemB), as in step 3 of module M00846.
5. Porphobilinogen <=> Hydroxymethylbilane. Reaction R00084 (hemC), as in step 4 of module M00846.
6. Hydroxymethylbilane <=> Uroporphyrinogen III. Reaction R03165 (hemD1, hemD3, nasF), as in step 5 of module M00846.
7. Uroporphyrinogen III <=> Coproporphyrinogen III. Uroporphyrinogen III <=> Coproporphyrinogen III + 4 CO2 (R03197, EC 4.1.1.37). Catalysed by uroporphyrinogen decarboxylase: hemE (BANAU_0940).
8. Coproporphyrinogen III <=> Protoporphyrinogen IX. Coproporphyrinogen III + 2 S-Adenosyl-L-methionine <=> Protoporphyrinogen IX + 2 CO2 + 2 L-Methionine + 2 5'-Deoxyadenosine (R06895, EC 1.3.98.3). Catalysed by oxygen-independent coproporphyrinogen III oxidase: hemZ (BANAU_0910), hemN (BANAU_2530).
9. Protoporphyrinogen IX <=> Protoporphyrin. Protoporphyrinogen IX + 3 Oxygen <=> Protoporphyrin + 3 Hydrogen peroxide (R03222, EC 1.3.3.4). Catalysed by protoporphyrinogen/coproporphyrinogen III oxidase: hemY (BANAU_0942).
10. Protoporphyrin <=> Heme. Protoporphyrin + Fe2+ <=> Heme + 2 H+ (R00310, EC 4.98.1.1). Catalysed by protoporphyrin/coproporphyrin ferrochelatase: hemH (BANAU_0941).

Lysine biosynthesis, DAP aminotransferase pathway, aspartate => lysine (module M00527, partly present)
1. L-Aspartate <=> 4-Phospho-L-aspartate. Reaction R00480 (yclM, dapG, lysC), as in step 1 of module M00018.
2. 4-Phospho-L-aspartate <=> L-Aspartate 4-semialdehyde. Reaction R02291 (asd), as in step 2 of module M00018.
3. L-Aspartate 4-semialdehyde <=> (2S,4S)-4-Hydroxy-2,3,4,5-tetrahydrodipicolinate. L-Aspartate 4-semialdehyde + Pyruvate <=> (2S,4S)-4-Hydroxy-2,3,4,5-tetrahydrodipicolinate + H2O (R10147, EC 4.3.3.7). Catalysed by 4-hydroxy-tetrahydrodipicolinate synthase: BANAU_0485, dapA2 (BANAU_1631).
